Pantothenate and CoA biosynthesis in Selenomonas sputigena
Subsystem of 69823.0 (lanl/friendlyNets), a genome-scale metabolic model of Selenomonas sputigena. It holds 12 reactions and 7 genes.
The model file names no subsystems; reactions are grouped by the subsystem or pathway that their identifiers have in BiGG, VMH, KEGG or MetaCyc, so a group may be only a fragment of its pathway.

1. CoA:apo-[acyl-carrier-protein] pantetheinephosphotransferase, EC 2.7.8.-, 2.7.8.7
   apo-ACP + CoA <=> Adenosine 3-5-bisphosphate + ACP  (cytosol)
   Genes: WP_037370649.1

2. ATP:pantothenate 4'-phosphotransferase, EC 2.7.1.33
   ATP + PAN => ADP + H+ + 4-phosphopantothenate  (cytosol)
   Genes: WP_009645673.1

3. (R)-4'-Phosphopantothenate:L-cysteine ligase, EC 6.3.2.5
   CTP + L-Cysteine + 4-phosphopantothenate => (R)-4'-Phosphopantothenoyl-L-cysteine + PPi + CMP + 2 H+  (cytosol)
   Genes: WP_265070092.1

4. N-[(R)-4'-Phosphopantothenoyl]-L-cysteine carboxy-lyase, EC 4.1.1.36
   H+ + (R)-4'-Phosphopantothenoyl-L-cysteine => CO2 + Phosphopantetheine  (cytosol)
   Genes: WP_265070092.1

5. ATP:pantetheine-4'-phosphate adenylyltransferase, EC 2.7.7.3
   Phosphopantetheine + ATP => Dephospho-CoA + PPi  (cytosol)
   Genes: WP_265071751.1

6. ATP:dephospho-CoA 3'-phosphotransferase, EC 2.7.1.24
   ATP + Dephospho-CoA => ADP + CoA + H+  (cytosol)

7. (R)-4'-Phosphopantothenate:L-cysteine ligase, EC 6.3.2.5, 6.3.2.51
   ATP + L-Cysteine + 4-phosphopantothenate => PPi + AMP + 2 H+ + (R)-4'-Phosphopantothenoyl-L-cysteine  (cytosol)
   Genes: WP_265070092.1

8. ATP:pantothenate 4'-phosphotransferase, EC 2.7.1.33
   N-Pantothenoylcysteine + ATP => ADP + H+ + (R)-4'-Phosphopantothenoyl-L-cysteine  (cytosol)
   Genes: WP_009645673.1

9. (R)-Pantoate:NADP+ 2-oxidoreductase, EC 1.1.1.169
   Pantoate + NADP <=> 2-Dehydropantoate + NADPH + H+  (cytosol)
   Genes: WP_265070206.1

10. ATP:pantothenate 4'-phosphotransferase, EC 2.7.1.33, 2.7.1.34
   Pantetheine + ATP => ADP + H+ + Phosphopantetheine  (cytosol)
   Genes: WP_009645673.1

11. 2,3-Dihydroxy-3-methylbutanoate:NADP+ oxidoreductase (isomerizing), EC 1.1.1.86
   ALCTT + NADPH + H+ <=> NADP + 2,3-Dihydroxy-isovalerate  (cytosol)
   Genes: WP_265071637.1

12. 2,3-Dihydroxy-3-methylbutanoate hydro-lyase, EC 4.2.1.9
   2,3-Dihydroxy-isovalerate => 3-Methyl-2-oxobutanoate + H2O  (cytosol)
   Genes: WP_009645953.1